# Cardiolipin Biosynthesis CL(16:1(9Z)/19:0cycw7/16:1(9Z)/14:0) (SMP0671967)

Organism: Escherichia coli O6:H1 (strain CFT073 / ATCC 700928 / UPEC)
Category: Metabolite Pathway / Metabolic

## Summary
Phospholipids are membrane components in E. coli. The major phospholipids of E. coli are phosphatidylethanolamine, phosphatidylglycerol, and cardiolipin. All phospholipids contain sn-glycerol-3-phosphate esterified with fatty acids at the sn-1 and sn-2 positions. The reaction starts from a glycerone phosphate (dihydroxyacetone phosphate) produced in glycolysis. The glycerone phosphate is transformed into an sn-glycerol 3-phosphate (glycerol 3 phosphate) by NADPH-driven glycerol-3-phosphate dehydrogenase. sn-Glycerol 3-phosphate is transformed to a 1-acyl-sn-glycerol 3-phosphate (lysophosphatidic acid). This can be achieved by an sn-glycerol-3-phosphate acyltransferase that interacts either with a long-chain acyl-CoA or with an acyl-[acp]. The 1-acyl-sn-glycerol 3-phosphate is transformed into a 1,2-diacyl-sn-glycerol 3-phosphate (phosphatidic acid) through a 1-acylglycerol-3-phosphate O-acyltransferase. This compound is then converted into a CPD-diacylglycerol through a CTP phosphatidate cytididyltransferase. CPD-diacylglycerol can be transformed either into an L-1-phosphatidylserine or an L-1-phosphatidylglycerol-phosphate through a phosphatidylserine synthase or a phosphatidylglycerophosphate synthase, respectively. The L-1-phosphatidylserine transforms into L-1-phosphatidylethanolamine through a phosphatidylserine decarboxylase. On the other hand, L-1-phosphatidylglycerol-phosphate gets transformed into an L-1-phosphatidyl-glycerol through a phosphatidylglycerophosphatase. These 2 products combine to produce a cardiolipin and an ethanolamine. The L-1 phosphatidyl-glycerol can also interact with cardiolipin synthase resulting in a glycerol and a cardiolipin.

## References
PMID 8041620, PMID 9278503, PMID 16738553, PMID 10074094, PMID 6251087, PMID 6997313, PMID 1557036, PMID 2995358, PMID 2002065, PMID 9205837, PMID 3042771, PMID 7610040, PMID 3003065, PMID 8195097, PMID 9097040, PMID 2846511, PMID 8940025